Cardiolipin Biosynthesis CL(10:0/15:1(9Z)/18:0/25:1(11Z)) (PW005094)

Organism: Saccharomyces cerevisiae S288C
Source: YMDB

Reactions of these enzymes among the pathway's metabolites:
1. PA(10:0/15:1(9Z)) + Hydrogen Ion + Cytidine triphosphate => Pyrophosphate + CDP-DG(10:0/15:1(9Z)); enzyme: Phosphatidate cytidylyltransferase (CDS1), Phosphatidate cytidylyltransferase, mitochondrial (TAM41)
2. CDP-DG(10:0/15:1(9Z)) + Glycerol 3-phosphate => PGP(16:0/16:0) + Hydrogen Ion + Cytidine monophosphate; enzyme: CDP-diacylglycerol--glycerol-3-phosphate 3-phosphatidyltransferase (PGS1)
3. PGP(16:0/16:0) + water => phosphate + PG(16:0/16:0); enzyme: Phosphatidylglycerophosphatase GEP4, mitochondrial (GEP4)
4. PG(16:0/16:0) + CDP-DG(18:0/25:1(11Z)) => Cytidine monophosphate + Hydrogen Ion + CL(10:0/15:1(9Z)/18:0/25:1(11Z)); enzyme: Cardiolipin synthase (CRD1)
5. CL(10:0/15:1(9Z)/18:0/25:1(11Z)) => 1-MLCL(0:0/10:0/15:1(9Z)/18:0); enzyme: Cld1p (N1P9W4)
6. 2-MLCL(10:0/15:1(9Z)/18:0/0:0) => CL(10:0/15:1(9Z)/18:0/25:1(11Z)); enzyme: Taz1p (N1NWI7)

Proteins:
Probable 1-acyl-sn-glycerol-3-phosphate acyltransferase (SLC1, YDL052C, P33333); Glycerol-3-phosphate O-acyltransferase 1 (GPT1, YBL011W, P32784); Glycerol-3-phosphate O-acyltransferase 2 (GPT2, YKR067W, P36148); Lysophospholipid acyltransferase (ALE1, YOR175C, Q08548); CDP-diacylglycerol--glycerol-3-phosphate 3-phosphatidyltransferase (PGS1, YCL004W, P25578); Phosphatidate cytidylyltransferase (CDS1, YBR029C, P38221); Cardiolipin synthase (CRD1, YDL142C, Q07560); Lipase 5 (TGL5, YOR081C, Q12043); Lipase 4 (TGL4, YKR089C, P36165); Phosphatidylglycerophosphatase GEP4, mitochondrial (GEP4, YHR100C, P38812); Taz1p (N1NWI7); Cld1p (N1P9W4); Mitochondrial distribution and morphology protein 35 (MDM35, YKL053C-A, O60200); Mitochondrial distribution and morphology protein 10 (MDM10, YAL010C, P18409); Maintenance of mitochondrial morphology protein 1 (MMM1, YLL006W, P41800); Mitochondrial distribution and morphology protein 34 (MDM34, YGL219C, P53083); Phosphatidate cytidylyltransferase, mitochondrial (TAM41, YGR046W, P53230); Protein UPS1, mitochondrial (UPS1, YLR193C, Q05776); Lysophosphatidic acid:oleoyl-CoA acyltransferase 1 (LOA1, YPR139C, Q06508); Mitochondrial distribution and morphology protein 12 (MDM12, YOL009C, Q92328)

Metabolites:
Coenzyme A; Glycerol 3-phosphate; Pyrophosphate; LPA(16:0/0:0); Cytidine triphosphate; Palmityl-CoA; Dihydroxyacetone phosphate; Cytidine monophosphate; NADPH; NADP; hexadec-2-enoyl-CoA; palmitoyl-CoA; hydron; water; phosphate; PA(16:0/16:1(9Z)); CL(10:0/15:1(9Z)/18:0/25:1(11Z)); 1-MLCL(0:0/10:0/15:1(9Z)/18:0); 2-MLCL(10:0/15:1(9Z)/18:0/0:0); CDP-DG(10:0/15:1(9Z)); CDP-DG(18:0/25:1(11Z)); PA(10:0/15:1(9Z)); PGP(16:0/16:0); PG(16:0/16:0); Glycerone phosphate